1-butanol autotrophic biosynthesis (engineered) in Streptococcus gordonii str. Challis substr. CH1
Subsystem of Generated by homology with MetaCyc database (JunGeng/Microbiota-D3), a genome-scale metabolic model of Streptococcus gordonii str. Challis substr. CH1. It holds 4 reactions and 4 genes.

- 2-phospho-D-glycerate <=> phosphoenolpyruvate + H2O in the system. enolase;phosphoglycerate enolase;phosphopyruvate hydratase (EC 4.2.1.11), encoded by WP_012130507.1. Rhea 10167; KEGG R00658.
- ADP + phosphoenolpyruvate + H+ => ATP + pyruvate in the system. pyruvate kinase (EC 2.7.1.40), encoded by WP_012130429.1. Rhea 18157; KEGG R00200.
- CoA + NAD+ + pyruvate => acetyl-CoA + CO2 + NADH in the system. pyruvate dehydrogenase, encoded by WP_012000541.1. Rhea 28042; KEGG R00209.
- ATP + 3-phospho-D-glycerate <=> ADP + 3-phospho-D-glyceroyl-phosphate in the system. phosphoglycerate kinase;3-phosphoglycerate kinase (EC 2.7.2.3), encoded by I6L84_RS09835 [WP_011999746.1]. Rhea 14804; KEGG R01512.

Genes: WP_012130507.1, WP_012000541.1, I6L84_RS09835, WP_012130429.1